Oscillatoria-nigro-viridis (paromita98/RECONSTRUCTION-OF-GENOME-SCALE-METABOLIC-MODEL), a genome-scale metabolic model of an organism or community that the file does not name: subsystems with one or two reactions (part 2 of 5)

- NH3 + ATP + L-Aspartate => PPi + 2 H+ + AMP + L-Asparagine in the cytosol. L-Aspartate:ammonia ligase (AMP-forming) (EC 6.3.5.4), no gene assigned.
- H2O + ATP + L-Glutamine + L-Aspartate => PPi + 2 H+ + L-Glutamate + AMP + L-Asparagine in the cytosol. L-aspartate:L-glutamine amido-ligase (AMP-forming) (EC 6.3.5.4), no gene assigned.
Subsystem: L-asparagine biosynthesis I

- NH3 + ATP + L-Aspartate => PPi + 2 H+ + AMP + L-Asparagine in the cytosol. L-Aspartate:ammonia ligase (AMP-forming) (EC 6.3.5.4), no gene assigned.
Subsystem: L-asparagine biosynthesis II

- H+ + L-Aspartate => CO2 + beta-Alanine in the cytosol. L-aspartate 1-carboxy-lyase (beta-alanine-forming) (EC 4.1.1.11), encoded by NC_019729_1_6208563_6206992.
- H+ + L-Cysteate => CO2 + Taurine in the cytosol. 3-Sulfo-L-alanine carboxy-lyase (taurine-forming) (EC 4.1.1.29), encoded by NC_019729_1_1780989_1782053.
Subsystem: L-glutamate degradation IX (via 4-aminobutanoate)

- H+ + L-Aspartate => CO2 + beta-Alanine in the cytosol. L-aspartate 1-carboxy-lyase (beta-alanine-forming) (EC 4.1.1.11), encoded by NC_019729_1_6208563_6206992.
Subsystem: beta-alanine biosynthesis III

- L-Aspartate => NH3 + Fumarate in the cytosol. L-Aspartate ammonia-lyase (EC 4.3.1.1), encoded by NC_019729_1_2563492_2564856.
Subsystem: PWY-8419

- H2O + GSH => L-Glutamate + Cys-Gly in the cytosol. glutathione gamma-glutamylaminopeptidase (EC 3.4.19.13), no gene assigned.
Subsystem: 4-hydroxy-2-nonenal detoxification

- H2O + GSH => L-Glutamate + Cys-Gly in the cytosol. glutathione gamma-glutamylaminopeptidase (EC 3.4.19.13), no gene assigned.
Subsystem: S-(6-hydroxy-4-methylhexan-4-yl)-L-cysteinylglycine biosynthesis

- H2O + GSH => L-Glutamate + Cys-Gly in the cytosol. glutathione gamma-glutamylaminopeptidase (EC 3.4.19.13), no gene assigned.
Subsystem: indole glucosinolate activation (intact plant cell)

- ATP + L-Glutamate + L-Cysteine => Phosphate + H+ + ADP + gamma-Glutamylcysteine in the cytosol. L-Glutamate:L-cysteine gamma-ligase (ADP-forming) (EC 6.3.2.2), encoded by NC_019729_1_5550364_5551500.
- ATP + Glycine + gamma-Glutamylcysteine => Phosphate + H+ + ADP + GSH in the cytosol. gamma-L-Glutamyl-L-cysteine:glycine ligase (ADP-forming) (EC 6.3.2.3), encoded by NC_019729_1_344996_344028.
Subsystem: glutathione biosynthesis

- ATP + L-Glutamate + L-Cysteine => Phosphate + H+ + ADP + gamma-Glutamylcysteine in the cytosol. L-Glutamate:L-cysteine gamma-ligase (ADP-forming) (EC 6.3.2.2), encoded by NC_019729_1_5550364_5551500.
- ATP + Glycine + gamma-Glutamylcysteine => Phosphate + H+ + ADP + GSH in the cytosol. gamma-L-Glutamyl-L-cysteine:glycine ligase (ADP-forming) (EC 6.3.2.3), encoded by NC_019729_1_344996_344028.
Subsystem: ophthalmate biosynthesis

- ATP + Sulfate <=> PPi + APS in the cytosol. ATP:sulfate adenylyltransferase (EC 2.7.7.4), encoded by NC_019729_1_4205112_4203982.
- ATP + Selenate => PPi + H+ + Adenylylselenate in the cytosol. ATP:selenate adenylyltransferase (EC 2.7.7.4), encoded by NC_019729_1_4205112_4203982.
Subsystem: dissimilatory sulfate reduction I (to hydrogen sufide))

- ATP + Sulfate <=> PPi + APS in the cytosol. ATP:sulfate adenylyltransferase (EC 2.7.7.4), encoded by NC_019729_1_4205112_4203982.
- ATP + Selenate => PPi + H+ + Adenylylselenate in the cytosol. ATP:selenate adenylyltransferase (EC 2.7.7.4), encoded by NC_019729_1_4205112_4203982.
Subsystem: sulfite oxidation III

- Riboflavin + ATP => H+ + ADP + FMN in the cytosol. ATP:riboflavin 5'-phosphotransferase (EC 2.7.1.26), encoded by NC_019729_1_3376990_3377853.
Subsystem: 5,6-dimethylbenzimidazole biosynthesis I (aerobic)

- Riboflavin + ATP => H+ + ADP + FMN in the cytosol. ATP:riboflavin 5'-phosphotransferase (EC 2.7.1.26), encoded by NC_019729_1_3376990_3377853.
Subsystem: roseoflavin biosynthesis

- H2O + L-Arginine => Urea + Ornithine in the cytosol. L-Arginine amidinohydrolase (EC 3.5.3.1), no gene assigned.
- Ornithine => NH3 + L-Proline in the cytosol. L-ornithine ammonia-lyase (cyclizing; L-proline-forming) (EC 4.3.1.12), encoded by NC_019729_1_2633825_2635936.
Subsystem: L-arginine degradation VII (arginase 3 pathway)

- H2O + L-Arginine => Urea + Ornithine in the cytosol. L-Arginine amidinohydrolase (EC 3.5.3.1), no gene assigned.
Subsystem: canavanine degradation

- H2O + L-Arginine => Urea + Ornithine in the cytosol. L-Arginine amidinohydrolase (EC 3.5.3.1), no gene assigned.
Subsystem: putrescine biosynthesis III

- H+ + L-Arginine => CO2 + Agmatine in the cytosol. L-arginine carboxy-lyase (agmatine-forming) (EC 4.1.1.19), encoded by NC_019729_1_219243_217363.
Subsystem: L-arginine degradation IV (arginine decarboxylase/agmatine deiminase pathway)

- H+ + L-Arginine => CO2 + Agmatine in the cytosol. L-arginine carboxy-lyase (agmatine-forming) (EC 4.1.1.19), encoded by NC_019729_1_219243_217363.
Subsystem: arginine dependent acid resistance

- H+ + L-Arginine => CO2 + Agmatine in the cytosol. L-arginine carboxy-lyase (agmatine-forming) (EC 4.1.1.19), encoded by NC_019729_1_219243_217363.
- H2O + Agmatine => Urea + Putrescine in the cytosol. Agmatine amidinohydrolase (EC 3.5.3.11), no gene assigned.
Subsystem: L-arginine degradation III (arginine decarboxylase/agmatinase pathway)

- H+ + L-Arginine => CO2 + Agmatine in the cytosol. L-arginine carboxy-lyase (agmatine-forming) (EC 4.1.1.19), encoded by NC_019729_1_219243_217363.
- H2O + Agmatine => Urea + Putrescine in the cytosol. Agmatine amidinohydrolase (EC 3.5.3.11), no gene assigned.
Subsystem: putrescine biosynthesis I

- H+ + L-Arginine => CO2 + Agmatine in the cytosol. L-arginine carboxy-lyase (agmatine-forming) (EC 4.1.1.19), encoded by NC_019729_1_219243_217363.
Subsystem: putrescine biosynthesis II

- Pyruvate + L-Serine <=> L-Alanine + Hydroxypyruvate in the cytosol. L-Serine:pyruvate aminotransferase (EC 2.6.1.51), encoded by NC_019729_1_7356556_7355411.
- Glyoxalate + L-Serine <=> Glycine + Hydroxypyruvate in the cytosol. L-Serine:glyoxylate aminotransferase (EC 2.6.1.45), encoded by NC_019729_1_7356562_7355462.
Subsystem: L-serine biosynthesis II

- Acetyl-CoA + L-Serine => CoA + O-Acetyl-L-serine in the cytosol. acetyl-CoA:L-serine O-acetyltransferase (EC 2.3.1.30), encoded by NC_019729_1_5589863_5589219 or NC_019729_1_6445178_6444558.
Subsystem: D-cycloserine biosynthesis

- Acetyl-CoA + L-Serine => CoA + O-Acetyl-L-serine in the cytosol. acetyl-CoA:L-serine O-acetyltransferase (EC 2.3.1.30), encoded by NC_019729_1_5589863_5589219 or NC_019729_1_6445178_6444558.
- Oxalyl-CoA + L-2,3-Diaminopropionate => H+ + CoA + N3-Oxalyl-L-2,3-diaminopropanoate in the cytosol. Oxalyl-CoA:L-2,3-diaminopropanoate N3-oxalyltransferase (EC 2.3.1.58), encoded by NC_019729_1_3553033_3553962 or NC_019729_1_5587316_5586384.
Subsystem: N-3-oxalyl-L-2,3-diaminopropanoate biosynthesis

- L-Serine <=> D-Serine in the cytosol. serine racemase (EC 5.1.1.10, 5.1.1.18), no gene assigned.
- H2O + Ala-Ala => 2 D-Alanine in the cytosol. D-Ala-D-Ala dipeptidase (EC 3.4.13.22), encoded by NC_019729_1_263969_264673.
Subsystem: vancomycin resistance II

- L-Serine <=> D-Serine in the cytosol. serine racemase (EC 5.1.1.10, 5.1.1.18), no gene assigned.
Subsystem: PWY-8140

- H2O2 + Methanol => 2 H2O + Formaldehyde in the cytosol. methanol:hydrogen-peroxide oxidoreductase (EC 1.11.1.6, 1.11.1.21), encoded by NC_019729_1_6816612_6815164.
Subsystem: betanidin degradation

- H2O2 + Methanol => 2 H2O + Formaldehyde in the cytosol. methanol:hydrogen-peroxide oxidoreductase (EC 1.11.1.6, 1.11.1.21), encoded by NC_019729_1_6816612_6815164.
Subsystem: matairesinol biosynthesis

- H2O2 + Methanol => 2 H2O + Formaldehyde in the cytosol. methanol:hydrogen-peroxide oxidoreductase (EC 1.11.1.6, 1.11.1.21), encoded by NC_019729_1_6816612_6815164.
Subsystem: sesamin biosynthesis

- H2O2 + Methanol => 2 H2O + Formaldehyde in the cytosol. methanol:hydrogen-peroxide oxidoreductase (EC 1.11.1.6, 1.11.1.21), encoded by NC_019729_1_6816612_6815164.
Subsystem: justicidin B biosynthesis

- H2O2 + Methanol => 2 H2O + Formaldehyde in the cytosol. methanol:hydrogen-peroxide oxidoreductase (EC 1.11.1.6, 1.11.1.21), encoded by NC_019729_1_6816612_6815164.
Subsystem: baicalein degradation (hydrogen peroxide detoxification)

- H2O2 + Methanol => 2 H2O + Formaldehyde in the cytosol. methanol:hydrogen-peroxide oxidoreductase (EC 1.11.1.6, 1.11.1.21), encoded by NC_019729_1_6816612_6815164.
Subsystem: luteolin triglucuronide degradation

- H2O2 + Methanol => 2 H2O + Formaldehyde in the cytosol. methanol:hydrogen-peroxide oxidoreductase (EC 1.11.1.6, 1.11.1.21), encoded by NC_019729_1_6816612_6815164.
Subsystem: xanthommatin biosynthesis

- H2O + NAD + Formaldehyde => 2 H+ + NADH + Formate in the cytosol. Formaldehyde:NAD+ oxidoreductase (EC 1.2.1.46), no gene assigned.
Subsystem: formaldehyde oxidation IV (thiol-independent)

- H+ + ATP + Thiamine phosphate => TPP + ADP in the cytosol. ATP:thiamin-phosphate phosphotransferase (EC 2.7.4.16), no gene assigned.
Subsystem: thiamine salvage I

- 2 H+ + 2 Ascorbate radical => L-Ascorbate + Dehydroascorbate in the cytosol. rxn02280 (EC 1.11.1.11), no gene assigned.
- H2O2 + L-Ascorbate => 2 H2O + Dehydroascorbate in the cytosol. L-Ascorbate:hydrogen-peroxide oxidoreductase (EC 1.11.1.11), no gene assigned.
Subsystem: L-ascorbate degradation III

- 2 H+ + 2 Ascorbate radical => L-Ascorbate + Dehydroascorbate in the cytosol. rxn02280 (EC 1.11.1.11), no gene assigned.
- H2O2 + L-Ascorbate => 2 H2O + Dehydroascorbate in the cytosol. L-Ascorbate:hydrogen-peroxide oxidoreductase (EC 1.11.1.11), no gene assigned.
Subsystem: L-ascorbate degradation II (bacterial, aerobic)

- Ornithine => NH3 + L-Proline in the cytosol. L-ornithine ammonia-lyase (cyclizing; L-proline-forming) (EC 4.3.1.12), encoded by NC_019729_1_2633825_2635936.
Subsystem: L-ornithine degradation I (L-proline biosynthesis)

- Ornithine => NH3 + L-Proline in the cytosol. L-ornithine ammonia-lyase (cyclizing; L-proline-forming) (EC 4.3.1.12), encoded by NC_019729_1_2633825_2635936.
Subsystem: L-proline biosynthesis II (from arginine)

- 2-Oxoglutarate + L-Tryptophan <=> L-Glutamate + Indolepyruvate in the cytosol. L-Tryptophan:2-oxoglutarate aminotransferase (EC 2.6.1.1, 2.6.1.57, 2.6.1.27), encoded by NC_019729_1_1965536_1966696.
- 2-Oxoglutarate + 5-Hydroxy-L-tryptophan <=> L-Glutamate + 5-Hydroxyindolepyruvate in the cytosol. 5-Hydroxy-L-tryptophan:2-oxoglutarate aminotransferase (EC 2.6.1.1, 2.6.1.57, 2.6.1.27), encoded by NC_019729_1_1965536_1966696.
Subsystem: (S)-reticuline biosynthesis I

- 2-Oxoglutarate + L-Tryptophan <=> L-Glutamate + Indolepyruvate in the cytosol. L-Tryptophan:2-oxoglutarate aminotransferase (EC 2.6.1.1, 2.6.1.57, 2.6.1.27), encoded by NC_019729_1_1965536_1966696.
- 2-Oxoglutarate + 5-Hydroxy-L-tryptophan <=> L-Glutamate + 5-Hydroxyindolepyruvate in the cytosol. 5-Hydroxy-L-tryptophan:2-oxoglutarate aminotransferase (EC 2.6.1.1, 2.6.1.57, 2.6.1.27), encoded by NC_019729_1_1965536_1966696.
Subsystem: L-tyrosine degradation II

- 2-Oxoglutarate + L-Tryptophan <=> L-Glutamate + Indolepyruvate in the cytosol. L-Tryptophan:2-oxoglutarate aminotransferase (EC 2.6.1.1, 2.6.1.57, 2.6.1.27), encoded by NC_019729_1_1965536_1966696.
- 2-Oxoglutarate + 5-Hydroxy-L-tryptophan <=> L-Glutamate + 5-Hydroxyindolepyruvate in the cytosol. 5-Hydroxy-L-tryptophan:2-oxoglutarate aminotransferase (EC 2.6.1.1, 2.6.1.57, 2.6.1.27), encoded by NC_019729_1_1965536_1966696.
Subsystem: 4-hydroxyphenylpyruvate biosynthesis

- 2-Oxoglutarate + L-Tryptophan <=> L-Glutamate + Indolepyruvate in the cytosol. L-Tryptophan:2-oxoglutarate aminotransferase (EC 2.6.1.1, 2.6.1.57, 2.6.1.27), encoded by NC_019729_1_1965536_1966696.
- 2-Oxoglutarate + 5-Hydroxy-L-tryptophan <=> L-Glutamate + 5-Hydroxyindolepyruvate in the cytosol. 5-Hydroxy-L-tryptophan:2-oxoglutarate aminotransferase (EC 2.6.1.1, 2.6.1.57, 2.6.1.27), encoded by NC_019729_1_1965536_1966696.
Subsystem: L-tyrosine degradation IV (to 4-methylphenol)

- 2-Oxoglutarate + L-Tryptophan <=> L-Glutamate + Indolepyruvate in the cytosol. L-Tryptophan:2-oxoglutarate aminotransferase (EC 2.6.1.1, 2.6.1.57, 2.6.1.27), encoded by NC_019729_1_1965536_1966696.
- 2-Oxoglutarate + 5-Hydroxy-L-tryptophan <=> L-Glutamate + 5-Hydroxyindolepyruvate in the cytosol. 5-Hydroxy-L-tryptophan:2-oxoglutarate aminotransferase (EC 2.6.1.1, 2.6.1.57, 2.6.1.27), encoded by NC_019729_1_1965536_1966696.
Subsystem: atromentin biosynthesis

- NAD + D-Lactate <=> H+ + Pyruvate + NADH in the cytosol. (R)-Lactate:NAD+ oxidoreductase (EC 1.1.1.28), no gene assigned.
- H2O + Ala-Ala => 2 D-Alanine in the cytosol. D-Ala-D-Ala dipeptidase (EC 3.4.13.22), encoded by NC_019729_1_263969_264673.
Subsystem: vancomycin resistance I

- NAD + D-Lactate <=> H+ + Pyruvate + NADH in the cytosol. (R)-Lactate:NAD+ oxidoreductase (EC 1.1.1.28), no gene assigned.
Subsystem: PWY-8274

- NAD + Isocitrate => CO2 + NADH + 2-Oxoglutarate in the cytosol. Isocitrate:NAD+ oxidoreductase (decarboxylating) (EC 1.1.1.286, 1.1.1.41), no gene assigned.
- 2-Oxoglutarate + L-2-Aminoadipate <=> L-Glutamate + 2-Oxoadipate in the cytosol. L-2-Aminoadipate:2-oxoglutarate aminotransferase (EC 2.6.1.39), encoded by NC_019729_1_1965536_1966696.
Subsystem: L-lysine biosynthesis IV

- NAD + Isocitrate => CO2 + NADH + 2-Oxoglutarate in the cytosol. Isocitrate:NAD+ oxidoreductase (decarboxylating) (EC 1.1.1.286, 1.1.1.41), no gene assigned.
Subsystem: coenzyme B biosynthesis

- NAD + Isocitrate => CO2 + NADH + 2-Oxoglutarate in the cytosol. Isocitrate:NAD+ oxidoreductase (decarboxylating) (EC 1.1.1.286, 1.1.1.41), no gene assigned.
- 2-Oxoglutarate + L-2-Aminoadipate <=> L-Glutamate + 2-Oxoadipate in the cytosol. L-2-Aminoadipate:2-oxoglutarate aminotransferase (EC 2.6.1.39), encoded by NC_019729_1_1965536_1966696.
Subsystem: L-lysine biosynthesis V

- H2O + NAD + 4-Oxobutanoate => 2 H+ + NADH + Succinate in the cytosol. Succinate-semialdehyde:NAD+ oxidoreductase (EC 1.2.1.16), encoded by NC_019729_1_153372_151996 or NC_019729_1_3263747_3262245 or NC_019729_1_976207_977715.
Subsystem: 4-aminobutanoate degradation IV

- H2O + NAD + 4-Oxobutanoate => 2 H+ + NADH + Succinate in the cytosol. Succinate-semialdehyde:NAD+ oxidoreductase (EC 1.2.1.16), encoded by NC_019729_1_153372_151996 or NC_019729_1_3263747_3262245 or NC_019729_1_976207_977715.
- 2-Oxoglutarate + beta-Alanine <=> L-Glutamate + 3-Oxopropanoate in the cytosol. beta-alanine:2-oxoglutarate aminotransferase (EC 2.6.1.120), encoded by NC_019729_1_5889717_5891021 or NC_019729_1_7350231_7349026.
Subsystem: 4-aminobutanoate degradation I

- H2O + NAD + 4-Oxobutanoate => 2 H+ + NADH + Succinate in the cytosol. Succinate-semialdehyde:NAD+ oxidoreductase (EC 1.2.1.16), encoded by NC_019729_1_153372_151996 or NC_019729_1_3263747_3262245 or NC_019729_1_976207_977715.
Subsystem: N-methylpyrrolidone degradation

- H2O + NADP + 4-Oxobutanoate => 2 H+ + NADPH + Succinate in the cytosol. Succinate-semialdehyde:NADP+ oxidoreductase (EC 1.2.1.16), encoded by NC_019729_1_153372_151996 or NC_019729_1_3263747_3262245 or NC_019729_1_976207_977715.
- H2O + NAD + 5-Carboxymethyl-2-hydroxymuconic semialdehyde <=> 2 H+ + NADH + 5-Carboxymethyl-2-hydroxymuconate in the cytosol. 5-carboxymethyl-2-hydroxymuconic-semialdehyde:NAD+ oxidoreductase (EC 1.2.1.60), encoded by NC_019729_1_153372_151996 or NC_019729_1_3263747_3262245 or NC_019729_1_976207_977715.
Subsystem: 4-hydroxyphenylacetate degradation

- H2O + NADP + 4-Oxobutanoate => 2 H+ + NADPH + Succinate in the cytosol. Succinate-semialdehyde:NADP+ oxidoreductase (EC 1.2.1.16), encoded by NC_019729_1_153372_151996 or NC_019729_1_3263747_3262245 or NC_019729_1_976207_977715.
- 2-Oxoglutarate + beta-Alanine <=> L-Glutamate + 3-Oxopropanoate in the cytosol. beta-alanine:2-oxoglutarate aminotransferase (EC 2.6.1.120), encoded by NC_019729_1_5889717_5891021 or NC_019729_1_7350231_7349026.
Subsystem: nicotine degradation I (pyridine pathway)

- H2O + NADP + 4-Oxobutanoate => 2 H+ + NADPH + Succinate in the cytosol. Succinate-semialdehyde:NADP+ oxidoreductase (EC 1.2.1.16), encoded by NC_019729_1_153372_151996 or NC_019729_1_3263747_3262245 or NC_019729_1_976207_977715.
- 2-Oxoglutarate + beta-Alanine <=> L-Glutamate + 3-Oxopropanoate in the cytosol. beta-alanine:2-oxoglutarate aminotransferase (EC 2.6.1.120), encoded by NC_019729_1_5889717_5891021 or NC_019729_1_7350231_7349026.
Subsystem: 4-aminobutanoate degradation II

- H2O + NADP + 4-Oxobutanoate => 2 H+ + NADPH + Succinate in the cytosol. Succinate-semialdehyde:NADP+ oxidoreductase (EC 1.2.1.16), encoded by NC_019729_1_153372_151996 or NC_019729_1_3263747_3262245 or NC_019729_1_976207_977715.
Subsystem: nicotine degradation II (pyrrolidine pathway)

- ATP + H2CO3 + Acetyl-CoA => Phosphate + H+ + ADP + Malonyl-CoA in the cytosol. Acetyl-CoA:carbon-dioxide ligase (ADP-forming) (EC 6.4.1.2), encoded by NC_019729_1_1097967_1098926 and NC_019729_1_5779036_5778188.
Subsystem: jadomycin biosynthesis

- Pyruvate + Ciliatine <=> L-Alanine + Phosphonoacetaldehyde in the cytosol. (2-Aminoethyl)phosphonate:pyruvate aminotransferase (EC 2.6.1.37), no gene assigned.
- H2O + Phosphonoacetaldehyde => Phosphate + H+ + Acetaldehyde in the cytosol. 2-Phosphonoacetaldehyde phosphonohydrolase (EC 3.11.1.1), no gene assigned.
Subsystem: 2-aminoethylphosphonate degradation I

- L-Threonine => Acetaldehyde + Glycine in the cytosol. L-threonine acetaldehyde-lyase (glycine-forming) (EC 4.1.2.48, 4.1.2.5), encoded by NC_019729_1_4532690_4531683.
- L-Allothreonine <=> Acetaldehyde + Glycine in the cytosol. L-Allothreonine acetaldehyde-lyase (EC 4.1.2.48, 4.1.2.5), encoded by NC_019729_1_4532690_4531683.
Subsystem: glycine biosynthesis IV

- L-Threonine => Acetaldehyde + Glycine in the cytosol. L-threonine acetaldehyde-lyase (glycine-forming) (EC 4.1.2.48, 4.1.2.5), encoded by NC_019729_1_4532690_4531683.
- L-Allothreonine <=> Acetaldehyde + Glycine in the cytosol. L-Allothreonine acetaldehyde-lyase (EC 4.1.2.48, 4.1.2.5), encoded by NC_019729_1_4532690_4531683.
Subsystem: L-threonine degradation IV

- D-mannose-6-phosphate <=> D-fructose-6-phosphate in the cytosol. D-mannose-6-phosphate aldose-ketose-isomerase (EC 5.3.1.8), encoded by NC_019729_1_4985325_4986410.
- D-mannose-6-phosphate <=> 6-O-phosphonato-beta-D-fructofuranose in the cytosol. D-mannose-6-phosphate aldose-ketose-isomerase (EC 5.3.1.8), encoded by NC_019729_1_4985325_4986410.
Subsystem: D-mannose degradation I

- D-mannose-6-phosphate <=> D-fructose-6-phosphate in the cytosol. D-mannose-6-phosphate aldose-ketose-isomerase (EC 5.3.1.8), encoded by NC_019729_1_4985325_4986410.
- D-mannose-6-phosphate <=> 6-O-phosphonato-beta-D-fructofuranose in the cytosol. D-mannose-6-phosphate aldose-ketose-isomerase (EC 5.3.1.8), encoded by NC_019729_1_4985325_4986410.
Subsystem: mannitol biosynthesis

- H2O + L-Cysteine => H+ + NH3 + Pyruvate + H2S in the cytosol. L-Cysteine hydrogen-sulfide-lyase (deaminating; pyruvate-forming) (EC 4.4.1.1, 4.4.1.28), encoded by NC_019729_1_3553033_3553962 or NC_019729_1_5587316_5586384.
- H2O + L-Cystine <=> NH3 + Pyruvate + Thiocysteine in the cytosol. L-Cystine L-Cysteine-lyase (deaminating) (EC 4.4.1.13, 4.4.1.6, 4.4.1.8), no gene assigned.
Subsystem: L-cysteine biosynthesis III (from L-homocysteine)

- H2O + L-Cysteine => H+ + NH3 + Pyruvate + H2S in the cytosol. L-Cysteine hydrogen-sulfide-lyase (deaminating; pyruvate-forming) (EC 4.4.1.1, 4.4.1.28), encoded by NC_019729_1_3553033_3553962 or NC_019729_1_5587316_5586384.
Subsystem: L-cysteine degradation II

- H2O + L-Cysteine => H+ + NH3 + Pyruvate + H2S in the cytosol. L-Cysteine hydrogen-sulfide-lyase (deaminating; pyruvate-forming) (EC 4.4.1.1, 4.4.1.28), encoded by NC_019729_1_3553033_3553962 or NC_019729_1_5587316_5586384.
Subsystem: hydrogen sulfide biosynthesis II (mammalian)

- 5 H+ + Nitrite + 3 NADPH => 2 H2O + NH3 + 3 NADP in the cytosol. Nitrite reductase (NAD(P)H) (EC 1.7.1.4, 1.6.6.4), encoded by NC_019729_1_2795290_2792759.
Subsystem: nitrate reduction V (assimilatory)

- H+ + NADH + Nitrate => H2O + Nitrite + NAD in the cytosol. nitrite:NAD+ oxidoreductase (EC 1.7.1.1, 1.6.6.1), encoded by NC_019729_1_520554_519616 and NC_019729_1_6791568_6789475.
- 8 H+ + Nitrite + 6 Reducedferredoxin => 2 H2O + NH3 + 6 Oxidizedferredoxin in the cytosol. Ammonia:ferredoxin oxidoreductase (EC 1.7.7.1), encoded by NC_019729_1_6800239_6798707.
Subsystem: nitrate reduction II (assimilatory)

- H+ + NADH + Glycerone-phosphate => NAD + Glycerol-3-phosphate in the cytosol. sn-Glycerol-3-phosphate:NAD+ 2-oxidoreductase (EC 1.1.1.94), encoded by NC_019729_1_5824523_5825431.
Subsystem: glycerol-3-phosphate shuttle

- ATP + Glycerol => H+ + ADP + Glycerol-3-phosphate in the cytosol. ATP:glycerol 3-phosphotransferase (EC 2.7.1.30), encoded by NC_019729_1_3811407_3809929.
Subsystem: glycerol degradation I

- 3 H+ + 3 NADPH + Sulfite => 3 H2O + 3 NADP + H2S in the cytosol. hydrogen-sulfide:NADP+ oxidoreductase (EC 1.8.1.2), encoded by NC_019729_1_180005_178326.
Subsystem: thiosulfate oxidation I (to tetrathionate)

- H2O + 2 NAD + GDP-mannose <=> 3 H+ + 2 NADH + GDP-D-mannuronate in the cytosol. GDP-D-mannose:NAD+ 6-oxidoreductase (EC 1.1.1.132), encoded by NC_019729_1_3247093_3248484.
Subsystem: alginate biosynthesis I (algal)

- H2O + 2 NAD + GDP-mannose <=> 3 H+ + 2 NADH + GDP-D-mannuronate in the cytosol. GDP-D-mannose:NAD+ 6-oxidoreductase (EC 1.1.1.132), encoded by NC_019729_1_3247093_3248484.
Subsystem: alginate biosynthesis II (bacterial)

- GDP-mannose => H2O + GDP-4-dehydro-D-rhamnose in the cytosol. GDP-mannose 4,6-hydro-lyase (GDP-4-dehydro-6-deoxy-D-mannose-forming) (EC 4.2.1.47), encoded by NC_019729_1_2762052_2763068 or NC_019729_1_5853820_5854752.
Subsystem: GDP-N-formyl-alpha-D-perosamine biosynthesis

- GDP-mannose => H2O + GDP-4-dehydro-D-rhamnose in the cytosol. GDP-mannose 4,6-hydro-lyase (GDP-4-dehydro-6-deoxy-D-mannose-forming) (EC 4.2.1.47), encoded by NC_019729_1_2762052_2763068 or NC_019729_1_5853820_5854752.
Subsystem: GDP-6-deoxy-D-talose biosynthesis

- GDP-mannose => H2O + GDP-4-dehydro-D-rhamnose in the cytosol. GDP-mannose 4,6-hydro-lyase (GDP-4-dehydro-6-deoxy-D-mannose-forming) (EC 4.2.1.47), encoded by NC_019729_1_2762052_2763068 or NC_019729_1_5853820_5854752.
Subsystem: GDP-D-perosamine biosynthesis

- GDP-mannose => H2O + GDP-4-dehydro-D-rhamnose in the cytosol. GDP-mannose 4,6-hydro-lyase (GDP-4-dehydro-6-deoxy-D-mannose-forming) (EC 4.2.1.47), encoded by NC_019729_1_2762052_2763068 or NC_019729_1_5853820_5854752.
Subsystem: GDP-L-colitose biosynthesis

- GDP-mannose => H2O + GDP-4-dehydro-D-rhamnose in the cytosol. GDP-mannose 4,6-hydro-lyase (GDP-4-dehydro-6-deoxy-D-mannose-forming) (EC 4.2.1.47), encoded by NC_019729_1_2762052_2763068 or NC_019729_1_5853820_5854752.
Subsystem: GDP-mycosamine biosynthesis

- GDP-mannose => H2O + GDP-4-dehydro-D-rhamnose in the cytosol. GDP-mannose 4,6-hydro-lyase (GDP-4-dehydro-6-deoxy-D-mannose-forming) (EC 4.2.1.47), encoded by NC_019729_1_2762052_2763068 or NC_019729_1_5853820_5854752.
Subsystem: PWY-8225

- GDP-mannose <=> GDP-L-galactose in the cytosol. GDPmannose 3,5-epimerase (EC 5.1.3.18), no gene assigned.
- GDP-mannose <=> GDP-L-gulose in the cytosol. rxn07487 (EC 5.1.3.18), no gene assigned.
Subsystem: L-ascorbate biosynthesis II (L-gulose pathway)

- GDP-mannose <=> GDP-L-galactose in the cytosol. GDPmannose 3,5-epimerase (EC 5.1.3.18), no gene assigned.
- GDP-mannose <=> GDP-L-gulose in the cytosol. rxn07487 (EC 5.1.3.18), no gene assigned.
Subsystem: VTC2 cycle

- GDP-mannose <=> GDP-L-galactose in the cytosol. GDPmannose 3,5-epimerase (EC 5.1.3.18), no gene assigned.
- GDP-mannose <=> GDP-L-gulose in the cytosol. rxn07487 (EC 5.1.3.18), no gene assigned.
Subsystem: extended VTC2 cycle

- GDP-mannose <=> GDP-L-galactose in the cytosol. GDPmannose 3,5-epimerase (EC 5.1.3.18), no gene assigned.
- GDP-mannose <=> GDP-L-gulose in the cytosol. rxn07487 (EC 5.1.3.18), no gene assigned.
Subsystem: GDP-L-galactose biosynthesis

- ATP + L-Glutamate + L-Cysteine => Phosphate + H+ + ADP + gamma-Glutamylcysteine in the cytosol. L-Glutamate:L-cysteine gamma-ligase (ADP-forming) (EC 6.3.2.2), encoded by NC_019729_1_5550364_5551500.
Subsystem: homoglutathione biosynthesis

- O-Acetyl-L-serine + H2S => Acetate + L-Cysteine in the cytosol. O3-acetyl-L-serine:hydrogen-sulfide 2-amino-2-carboxyethyltransferase (EC 2.5.1.47), encoded by NC_019729_1_3553033_3553962 or NC_019729_1_5587316_5586384.
- H+ + H2S + phosphoserine => Phosphate + L-Cysteine in the cytosol. O-phospho-L-serine:hydrogen-sulfide 2-amino-2-carboxyethyltransferase (EC 2.5.1.65), no gene assigned.
Subsystem: L-cysteine biosynthesis VIII (Thermococcus kodakarensis)

- H2O + Cys-Gly => Glycine + L-Cysteine in the cytosol. L-cysteinylglycine dipeptidase (EC 3.4.11.1, 3.4.1.1), encoded by NC_019729_1_2244422_2245882.
- H2O + R-S-Cysteinylglycine <=> H+ + Glycine + R-S-Alanine in the cytosol. rxn12003 (EC 3.4.11.1, 3.4.1.1), encoded by NC_019729_1_2244422_2245882.
Subsystem: PWY3

- Sulfite + L-Cysteine => H+ + H2S + L-Cysteate in the cytosol. L-cysteine hydrogen-sulfide-lyase (adding sulfite; L-cysteate-forming) (EC 4.4.1.10), encoded by NC_019729_1_2080975_2082267.
Subsystem: PWY-8359

- 2-Oxoglutarate + beta-Alanine <=> L-Glutamate + 3-Oxopropanoate in the cytosol. beta-alanine:2-oxoglutarate aminotransferase (EC 2.6.1.120), encoded by NC_019729_1_5889717_5891021 or NC_019729_1_7350231_7349026.
- H+ + NADPH + 3-Oxopropanoate => NADP + Hydracrylic acid in the cytosol. 3-hydroxypropionate:NADP+ oxidoreductase (EC 1.1.1.298), encoded by NC_019729_1_4777165_4777923.
Subsystem: PWY-8120

- H2O + Glycine + 5-10-Methylenetetrahydrofolate <=> L-Serine + Tetrahydrofolate in the cytosol. 5,10-Methylenetetrahydrofolate:glycine hydroxymethyltransferase (EC 2.1.2.1), encoded by NC_019729_1_2771747_2773027.
- L-Serine + H4MPT => H2O + Glycine + 5,10-Methylenetetrahydromethanopterin in the cytosol. 5,10-methylenetetrahydromethanopterin:glycine hydroxymethyltransferase (EC 2.1.2.1), encoded by NC_019729_1_2771747_2773027. Closed in the default model.
Subsystem: glycine biosynthesis I

- H2O + Glycine + 5-10-Methylenetetrahydrofolate <=> L-Serine + Tetrahydrofolate in the cytosol. 5,10-Methylenetetrahydrofolate:glycine hydroxymethyltransferase (EC 2.1.2.1), encoded by NC_019729_1_2771747_2773027.
- L-Serine + H4MPT => H2O + Glycine + 5,10-Methylenetetrahydromethanopterin in the cytosol. 5,10-methylenetetrahydromethanopterin:glycine hydroxymethyltransferase (EC 2.1.2.1), encoded by NC_019729_1_2771747_2773027. Closed in the default model.
Subsystem: glycine betaine degradation II (mammalian)

- Homocysteine + 5-Methyltetrahydrofolate => L-Methionine + Tetrahydrofolate in the cytosol. 5-Methyltetrahydrofolate:L-homocysteine S-methyltransferase (EC 2.1.1.13), encoded by NC_019729_1_310963_307292.
- 5-Methyltetrahydropteroyltri-L-glutamate + Selenohomocysteine <=> Tetrahydropteroyltri-L-glutamate + Selenomethionine in the cytosol. 5-methyltetrahydropteroyltri-L-glutamate:L-selenohomocysteine Se-methyltransferase (EC 2.1.1.13), encoded by NC_019729_1_310963_307292.
Subsystem: L-methionine salvage from L-homocysteine

- Glucose-1-phosphate + CTP <=> PPi + CDP-glucose in the cytosol. CTP:alpha-D-glucose-1-phosphate cytidylyltransferase (EC 2.7.7.33), encoded by NC_019729_1_3364248_3365018.
Subsystem: CDP-4-dehydro-3,6-dideoxy-D-glucose biosynthesis

- PRPP + Uracil => PPi + H+ + UMP in the cytosol. UMP:diphosphate phospho-alpha-D-ribosyltransferase (EC 2.4.2.9), encoded by NC_019729_1_7205379_7206002.
Subsystem: pyrimidine nucleobases salvage I

- ATP + CoA + Anthranilate => PPi + AMP + Anthranilyl-CoA in the cytosol. Anthranilate:CoA ligase (AMP-forming) (EC 6.2.1.32), no gene assigned.
- ATP + CoA + N-Methylanthranilate => PPi + AMP + N-Methylanthraniloyl-CoA in the cytosol. N-Methylanthranilate:CoA ligase (AMP-forming) (EC 6.2.1.32), no gene assigned.
Subsystem: anthranilate degradation III (anaerobic)

- ATP + CoA + Anthranilate => PPi + AMP + Anthranilyl-CoA in the cytosol. Anthranilate:CoA ligase (AMP-forming) (EC 6.2.1.32), no gene assigned.
- ATP + CoA + N-Methylanthranilate => PPi + AMP + N-Methylanthraniloyl-CoA in the cytosol. N-Methylanthranilate:CoA ligase (AMP-forming) (EC 6.2.1.32), no gene assigned.
Subsystem: 2-heptyl-3-hydroxy-4(1H)-quinolone biosynthesis

- ATP + CoA + Anthranilate => PPi + AMP + Anthranilyl-CoA in the cytosol. Anthranilate:CoA ligase (AMP-forming) (EC 6.2.1.32), no gene assigned.
- ATP + CoA + N-Methylanthranilate => PPi + AMP + N-Methylanthraniloyl-CoA in the cytosol. N-Methylanthranilate:CoA ligase (AMP-forming) (EC 6.2.1.32), no gene assigned.
Subsystem: aurachin RE biosynthesis

- ATP + CoA + Anthranilate => PPi + AMP + Anthranilyl-CoA in the cytosol. Anthranilate:CoA ligase (AMP-forming) (EC 6.2.1.32), no gene assigned.
- ATP + CoA + N-Methylanthranilate => PPi + AMP + N-Methylanthraniloyl-CoA in the cytosol. N-Methylanthranilate:CoA ligase (AMP-forming) (EC 6.2.1.32), no gene assigned.
Subsystem: aurachin A, B, C and D biosynthesis

- NH3 + Chorismate => H2O + H+ + Pyruvate + Anthranilate in the cytosol. chorismate pyruvate-lyase (amino-accepting; anthranilate-forming) (EC 4.1.3.27), encoded by NC_019729_1_6980621_6980040 and NC_019729_1_6995367_6996836.
- L-Glutamine + Chorismate => H+ + Pyruvate + L-Glutamate + Anthranilate in the cytosol. Chorismate pyruvate-lyase (amino-accepting) (EC 4.1.3.27), encoded by NC_019729_1_6980621_6980040 and NC_019729_1_6995367_6996836.
Subsystem: acridone alkaloid biosynthesis

- ATP + Glycerone => H+ + ADP + Glycerone-phosphate in the cytosol. ATP:glycerone phosphotransferase (EC 2.7.1.29), no gene assigned.
Subsystem: glycerol degradation II

- ATP + ribose-5-phosphate => H+ + AMP + PRPP in the cytosol. ATP:D-ribose-5-phosphate diphosphotransferase (EC 2.7.6.1), encoded by NC_019729_1_3773488_3772499.
- ATP + alpha-D-Ribose 5-phosphate => H+ + AMP + PRPP in the cytosol. ATP:D-ribose-5-phosphate diphosphotransferase (EC 2.7.6.1), encoded by NC_019729_1_3773488_3772499.
Subsystem: PRPP biosynthesis

- 2-Dehydro-3-deoxy-D-galactonate 6-phosphate <=> Pyruvate + Glyceraldehyde3-phosphate in the cytosol. 2-dehydro-3-deoxy-D-galactonate-6-phosphate D-glyceraldehyde-3-phosphate-lyase (pyruvate-forming) (EC 4.1.2.55, 4.1.2.14), no gene assigned.
- D-Galactonate => H2O + 2-Dehydro-3-deoxy-D-galactonate in the cytosol. D-Galactonate hydro-lyase (EC 4.2.1.140, 4.2.1.6), encoded by NC_019729_1_7054523_7056211.
Subsystem: D-galactonate degradation

- 2-Dehydro-3-deoxy-D-galactonate 6-phosphate <=> Pyruvate + Glyceraldehyde3-phosphate in the cytosol. 2-dehydro-3-deoxy-D-galactonate-6-phosphate D-glyceraldehyde-3-phosphate-lyase (pyruvate-forming) (EC 4.1.2.55, 4.1.2.14), no gene assigned.
Subsystem: L-glucose degradation

- deoxyribose-5-phosphate <=> Acetaldehyde + Glyceraldehyde3-phosphate in the cytosol. 2-deoxy-D-ribose-5-phosphate acetaldehyde-lyase (D-glyceraldehyde-3-phosphate-forming) (EC 4.1.2.4), no gene assigned.
Subsystem: 2-deoxy-D-ribose degradation I

- ATP + D-Tagatose 6-phosphate => H+ + ADP + D-Tagatose 1,6-biphosphate in the cytosol. ATP:D-tagatose-6-phosphate 1-phosphotransferase (EC 2.7.1.11), encoded by NC_019729_1_6357346_6356273.
- D-Tagatose 1,6-biphosphate <=> Glycerone-phosphate + Glyceraldehyde3-phosphate in the cytosol. D-tagatose 1,6-bisphosphate D-glyceraldehyde-3-phosphate-lyase (glycerone-phosphate-forming) (EC 4.1.2.40), encoded by NC_019729_1_1438613_1439449.
Subsystem: galactitol degradation

- ATP + D-Tagatose 6-phosphate => H+ + ADP + D-Tagatose 1,6-biphosphate in the cytosol. ATP:D-tagatose-6-phosphate 1-phosphotransferase (EC 2.7.1.11), encoded by NC_019729_1_6357346_6356273.
- D-Tagatose 1,6-biphosphate <=> Glycerone-phosphate + Glyceraldehyde3-phosphate in the cytosol. D-tagatose 1,6-bisphosphate D-glyceraldehyde-3-phosphate-lyase (glycerone-phosphate-forming) (EC 4.1.2.40), encoded by NC_019729_1_1438613_1439449.
Subsystem: lactose and galactose degradation I

- D-Tagatose 1,6-biphosphate <=> Glycerone-phosphate + Glyceraldehyde3-phosphate in the cytosol. D-tagatose 1,6-bisphosphate D-glyceraldehyde-3-phosphate-lyase (glycerone-phosphate-forming) (EC 4.1.2.40), encoded by NC_019729_1_1438613_1439449.
Subsystem: D-tagatose degradation